A KEGG organism pathway
Organism: Vibrio parahaemolyticus RIMD 2210633 (Prokaryotes > Bacteria > other Gammaproteobacteria > Vibrio)
The steps and any description are KEGG's general ones. This genome's genes are matched to them by orthology.

Genes:
VPA1635: ornithine decarboxylase, inducible [K01581; EC 4.1.1.17]
VP0441: ubiquinol-cytochrome c reductase, iron-sulfur subunit [K00411; EC 7.1.1.8]

This pathway is Efferocytosis - Vibrio parahaemolyticus RIMD 2210633.
KEGG pathway vpa04148
Class: Cellular Processes > Transport and catabolism
